Reactions with no subsystem in Shewanella sp. (part 2 of 3)
Subsystem of Shewanella_sp__NWS_MAG_00001__testmultiplegenomes_RAST_fbamodel_SEED_model (TheMEMOLab/SalmonMicrobialGenomeAtlas_SMGA), a genome-scale metabolic model of Shewanella sp.. It holds 294 reactions and 236 genes.

reaction | equation | compartment | EC | gene rule | PMID
rxn08797_c0: Lysophospholipase L1 (2-acylglycerophosphotidate, n-C14:0) (periplasm) | H2O + 1-tetradecanoyl-sn-glycerol 3-phosphate ⇌ H+ + Glycerol-3-phosphate + Myristic acid | cytosol_0 | 3.1.1.5 | Shewanella_sp._NWS_MAG_00001__testmultiplegenomes.RAST.CDS.436 | -
rxn10207_c0: isotetradecanoyl-glycerol-3-phosphate O-acyltransferase | Glycerol-3-phosphate + fa1coa → CoA + 1-isotetradecanoyl-sn-glycerol 3-phosphate | cytosol_0 | 2.3.1.15 | Shewanella_sp._NWS_MAG_00001__testmultiplegenomes.RAST.CDS.2913 | -
rxn10203_c0: myristoyl-glycerol-3-phosphate O-acyltransferase | Glycerol-3-phosphate + Myristoyl-CoA → CoA + 1-tetradecanoyl-sn-glycerol 3-phosphate | cytosol_0 | 2.3.1.15 | Shewanella_sp._NWS_MAG_00001__testmultiplegenomes.RAST.CDS.2913 | -
rxn08552_c0: glycerol-3-phosphate acyltransferase (C18:1) | 2 H+ + Glycerol-3-phosphate + Octadecenoyl-ACP → ACP + 1-octadec-11-enoyl-sn-glycerol 3-phosphate | cytosol_0 | 2.3.1.15 | Shewanella_sp._NWS_MAG_00001__testmultiplegenomes.RAST.CDS.2913 | -
rxn08089_c0: 1-octadec-7-enoyl-sn-glycerol 3-phosphate O-acyltransferase (n-C18:1) | H+ + Octadecenoyl-ACP + 1-octadec-11-enoyl-sn-glycerol 3-phosphate → ACP + 1,2-dioctadec-11-enoyl-sn-glycerol 3-phosphate | cytosol_0 | 2.3.1.51 | Shewanella_sp._NWS_MAG_00001__testmultiplegenomes.RAST.CDS.218 | -
rxn08300_c0: diacylglycerol kinase (n-C18:1) | ATP + 1,2-Diacyl-sn-glycerol dioctadec-11-enoyl ⇌ ADP + 1,2-dioctadec-11-enoyl-sn-glycerol 3-phosphate | cytosol_0 | 2.7.1.107 | Shewanella_sp._NWS_MAG_00001__testmultiplegenomes.RAST.CDS.1535 | -
rxn08312_c0: CDP-diacylglycerol synthetase (n-C18:1) | CTP + 1,2-dioctadec-11-enoyl-sn-glycerol 3-phosphate → PPi + H+ + CDP-1,2-dioctadec-11-enoylglycerol | cytosol_0 | 2.7.7.41 | Shewanella_sp._NWS_MAG_00001__testmultiplegenomes.RAST.CDS.689 | -
rxn09211_c0: Phosphatidylserine syntase (n-C18:1) | L-Serine + CDP-1,2-dioctadec-11-enoylglycerol → CMP + 2 H+ + phosphatidylserine dioctadec-11-enoyl | cytosol_0 | 2.7.8.8 | Shewanella_sp._NWS_MAG_00001__testmultiplegenomes.RAST.CDS.490 or Shewanella_sp._NWS_MAG_00001__testmultiplegenomes.RAST.CDS.1541 | -
rxn09203_c0: Phosphatidylserine decarboxylase (n-C18:1) | 2 H+ + phosphatidylserine dioctadec-11-enoyl → CO2 + phosphatidylethanolamine dioctadec-11-enoyl | cytosol_0 | 4.1.1.65 | Shewanella_sp._NWS_MAG_00001__testmultiplegenomes.RAST.CDS.935 | -
rxn09110_c0: Phosphatidylglycerol synthase (n-C14:1) | Glycerol-3-phosphate + CDP-1,2-ditetradec-7-enoylglycerol ⇌ CMP + Phosphatidylglycerophosphate ditetradec-7-enoyl | cytosol_0 | 2.7.8.5 | Shewanella_sp._NWS_MAG_00001__testmultiplegenomes.RAST.CDS.2520 | -
rxn09103_c0: phosphatidylglycerol phosphate phosphatase (n-C14:1) | H2O + Phosphatidylglycerophosphate ditetradec-7-enoyl → Phosphate + H+ + Phosphatidylglycerol ditetradec-7-enoyl | cytosol_0 | 3.1.3.27 | Shewanella_sp._NWS_MAG_00001__testmultiplegenomes.RAST.CDS.3255 or Shewanella_sp._NWS_MAG_00001__testmultiplegenomes.RAST.CDS.123 | -
rxn08818_c0: Lysophospholipase L2 (2-acylglycerophosphotidate, n-C14:0) | H2O + 2-tetradecanoyl-sn-glycerol 3-phosphate ⇌ 2 H+ + Glycerol-3-phosphate + Myristic acid | cytosol_0 | 3.1.1.5 | Shewanella_sp._NWS_MAG_00001__testmultiplegenomes.RAST.CDS.436 | -
rxn08668_c0: Glycerophosphodiester phosphodiesterase (Glycerophosphoserine) | H2O + Glycerophosphoserine ⇌ L-Serine + H+ + Glycerol-3-phosphate | cytosol_0 | 3.1.4.46 | Shewanella_sp._NWS_MAG_00001__testmultiplegenomes.RAST.CDS.519 | -
rxn10231_c0: isohexadecanoyl-CDPdiacylglycerol-serine O-phosphatidyltransferase | L-Serine + CDP-1,2-diisohexadecanoylglycerol → CMP + 2 H+ + Diisohexadecanoylphosphatidylserine | cytosol_0 | 2.7.8.8 | Shewanella_sp._NWS_MAG_00001__testmultiplegenomes.RAST.CDS.1541 or Shewanella_sp._NWS_MAG_00001__testmultiplegenomes.RAST.CDS.490 | -
rxn10237_c0: isohexadecanoyl-phosphatidylserine decarboxylase | 2 H+ + Diisohexadecanoylphosphatidylserine → CO2 + Diisohexadecanoylphosphatidylethanolamine | cytosol_0 | 4.1.1.65 | Shewanella_sp._NWS_MAG_00001__testmultiplegenomes.RAST.CDS.935 | -
rxn10228_c0: isotetradecanoyl-CDPdiacylglycerol-serine O-phosphatidyltransferase | L-Serine + CDP-1,2-diisotetradecanoylglycerol → CMP + 2 H+ + Diisotetradecanoylphosphatidylserine | cytosol_0 | 2.7.8.8 | Shewanella_sp._NWS_MAG_00001__testmultiplegenomes.RAST.CDS.1541 or Shewanella_sp._NWS_MAG_00001__testmultiplegenomes.RAST.CDS.490 | -
rxn10234_c0: isotetradecanoyl-phosphatidylserine decarboxylase | 2 H+ + Diisotetradecanoylphosphatidylserine → CO2 + Diisotetradecanoylphosphatidylethanolamine | cytosol_0 | 4.1.1.65 | Shewanella_sp._NWS_MAG_00001__testmultiplegenomes.RAST.CDS.935 | -
rxn09209_c0: Phosphatidylserine syntase (n-C16:1) | L-Serine + CDP-1,2-dihexadec-9-enoylglycerol → CMP + 2 H+ + phosphatidylserine dihexadec-9-enoyl | cytosol_0 | 2.7.8.8 | Shewanella_sp._NWS_MAG_00001__testmultiplegenomes.RAST.CDS.1541 or Shewanella_sp._NWS_MAG_00001__testmultiplegenomes.RAST.CDS.490 | -
rxn09201_c0: Phosphatidylserine decarboxylase (n-C16:1) | 2 H+ + phosphatidylserine dihexadec-9-enoyl → CO2 + phosphatidylethanolamine dihexadec-9enoyl | cytosol_0 | 4.1.1.65 | Shewanella_sp._NWS_MAG_00001__testmultiplegenomes.RAST.CDS.935 | -
rxn10230_c0: anteisopentadecanoyl-CDPdiacylglycerol-serine O-phosphatidyltransferase | L-Serine + CDP-1,2-dianteisopentadecanoylglycerol → CMP + 2 H+ + Dianteisopentadecanoylphosphatidylserine | cytosol_0 | 2.7.8.8 | Shewanella_sp._NWS_MAG_00001__testmultiplegenomes.RAST.CDS.1541 or Shewanella_sp._NWS_MAG_00001__testmultiplegenomes.RAST.CDS.490 | -
rxn10236_c0: anteisopentadecanoyl-phosphatidylserine decarboxylase | 2 H+ + Dianteisopentadecanoylphosphatidylserine → CO2 + Dianteisopentadecanoylphosphatidylethanolamine | cytosol_0 | 4.1.1.65 | Shewanella_sp._NWS_MAG_00001__testmultiplegenomes.RAST.CDS.935 | -
rxn10227_c0: anteisoheptadecanoyl-CDPdiacylglycerol-serine O-phosphatidyltransferase | L-Serine + CDP-1,2-dianteisoheptadecanoylglycerol → CMP + 2 H+ + Dianteisoheptadecanoylphosphatidylserine | cytosol_0 | 2.7.8.8 | Shewanella_sp._NWS_MAG_00001__testmultiplegenomes.RAST.CDS.1541 or Shewanella_sp._NWS_MAG_00001__testmultiplegenomes.RAST.CDS.490 | -
rxn10233_c0: anteisoheptadecanoyl-phosphatidylserine decarboxylase | 2 H+ + Dianteisoheptadecanoylphosphatidylserine → CO2 + Dianteisoheptadecanoylphosphatidylethanolamine | cytosol_0 | 4.1.1.65 | Shewanella_sp._NWS_MAG_00001__testmultiplegenomes.RAST.CDS.935 | -
rxn09210_c0: Phosphatidylserine syntase (n-C18:0) | L-Serine + CDP-1,2-dioctadecanoylglycerol → CMP + 2 H+ + phosphatidylserine dioctadecanoyl | cytosol_0 | 2.7.8.8 | Shewanella_sp._NWS_MAG_00001__testmultiplegenomes.RAST.CDS.490 or Shewanella_sp._NWS_MAG_00001__testmultiplegenomes.RAST.CDS.1541 | -
rxn09202_c0: Phosphatidylserine decarboxylase (n-C18:0) | 2 H+ + phosphatidylserine dioctadecanoyl → CO2 + phosphatidylethanolamine dioctadecanoyl | cytosol_0 | 4.1.1.65 | Shewanella_sp._NWS_MAG_00001__testmultiplegenomes.RAST.CDS.935 | -
rxn09205_c0: Phosphatidylserine syntase (n-C12:0) | L-Serine + CDP-1,2-didodecanoylglycerol → CMP + 2 H+ + phosphatidylserine didodecanoyl | cytosol_0 | 2.7.8.8 | Shewanella_sp._NWS_MAG_00001__testmultiplegenomes.RAST.CDS.490 or Shewanella_sp._NWS_MAG_00001__testmultiplegenomes.RAST.CDS.1541 | -
rxn09197_c0: Phosphatidylserine decarboxylase (n-C12:0) | 2 H+ + phosphatidylserine didodecanoyl → CO2 + phosphatidylethanolamine didodecanoyl | cytosol_0 | 4.1.1.65 | Shewanella_sp._NWS_MAG_00001__testmultiplegenomes.RAST.CDS.935 | -
rxn10229_c0: isopentadecanoyl-CDPdiacylglycerol-serine O-phosphatidyltransferase | L-Serine + CDP-1,2-diisopentadecanoylglycerol → CMP + 2 H+ + Diisopentadecanoylphosphatidylserine | cytosol_0 | 2.7.8.8 | Shewanella_sp._NWS_MAG_00001__testmultiplegenomes.RAST.CDS.1541 or Shewanella_sp._NWS_MAG_00001__testmultiplegenomes.RAST.CDS.490 | -
rxn10235_c0: isopentadecanoyl-phosphatidylserine decarboxylase | 2 H+ + Diisopentadecanoylphosphatidylserine → CO2 + Diisopentadecanoylphosphatidylethanolamine | cytosol_0 | 4.1.1.65 | Shewanella_sp._NWS_MAG_00001__testmultiplegenomes.RAST.CDS.935 | -
rxn10226_c0: isoheptadecanoyl-CDPdiacylglycerol-serine O-phosphatidyltransferase | L-Serine + CDP-1,2-diisoheptadecanoylglycerol → CMP + 2 H+ + Diisoheptadecanoylphosphatidylserine | cytosol_0 | 2.7.8.8 | Shewanella_sp._NWS_MAG_00001__testmultiplegenomes.RAST.CDS.490 or Shewanella_sp._NWS_MAG_00001__testmultiplegenomes.RAST.CDS.1541 | -
rxn10232_c0: isoheptadecanoyl-phosphatidylserine decarboxylase | 2 H+ + Diisoheptadecanoylphosphatidylserine → CO2 + Diisoheptadecanoylphosphatidylethanolamine | cytosol_0 | 4.1.1.65 | Shewanella_sp._NWS_MAG_00001__testmultiplegenomes.RAST.CDS.935 | -
rxn09207_c0: Phosphatidylserine syntase (n-C14:1) | L-Serine + CDP-1,2-ditetradec-7-enoylglycerol → CMP + 2 H+ + phosphatidylserine ditetradec-7-enoyl | cytosol_0 | 2.7.8.8 | Shewanella_sp._NWS_MAG_00001__testmultiplegenomes.RAST.CDS.490 or Shewanella_sp._NWS_MAG_00001__testmultiplegenomes.RAST.CDS.1541 | -
rxn09199_c0: Phosphatidylserine decarboxylase (n-C14:1) | 2 H+ + phosphatidylserine ditetradec-7-enoyl → CO2 + phosphatidylethanolamine ditetradec-7-enoyl | cytosol_0 | 4.1.1.65 | Shewanella_sp._NWS_MAG_00001__testmultiplegenomes.RAST.CDS.935 | -
rxn09208_c0: Phosphatidylserine syntase (n-C16:0) | L-Serine + CDP-1,2-dihexadecanoylglycerol → CMP + 2 H+ + phosphatidylserine dihexadecanoyl | cytosol_0 | 2.7.8.8 | Shewanella_sp._NWS_MAG_00001__testmultiplegenomes.RAST.CDS.490 or Shewanella_sp._NWS_MAG_00001__testmultiplegenomes.RAST.CDS.1541 | -
rxn09200_c0: Phosphatidylserine decarboxylase (n-C16:0) | 2 H+ + phosphatidylserine dihexadecanoyl → CO2 + phosphatidylethanolamine dihexadecanoyl | cytosol_0 | 4.1.1.65 | Shewanella_sp._NWS_MAG_00001__testmultiplegenomes.RAST.CDS.935 | -
rxn10206_c0: anteisoheptadecanoyl-glycerol-3-phosphate O-acyltransferase | Glycerol-3-phosphate + fa12coa → CoA + 1-anteisoheptadecanoyl-sn-glycerol 3-phosphate | cytosol_0 | 2.3.1.15 | Shewanella_sp._NWS_MAG_00001__testmultiplegenomes.RAST.CDS.2913 | -
rxn10202_c0: glycerol 3 phosphate acyl coa acyltransferase 16 0 | H+ + Glycerol-3-phosphate + Palmitoyl-CoA → CoA + 1-hexadecanoyl-sn-glycerol 3-phosphate | cytosol_0 | 2.3.1.15 | Shewanella_sp._NWS_MAG_00001__testmultiplegenomes.RAST.CDS.2913 | -
rxn10260_c0: anteisoheptadecanoyl-CDPdiacylglycerol:sn-glycerol-3-phosphate 3-phosphatidyltransferase | Glycerol-3-phosphate + CDP-1,2-dianteisoheptadecanoylglycerol ⇌ CMP + Dianteisoheptadecanoylphosphatidylglycerophosphate | cytosol_0 | 2.7.8.5 | Shewanella_sp._NWS_MAG_00001__testmultiplegenomes.RAST.CDS.2520 | -
rxn10266_c0: anteisoheptadecanoyl-Phosphatidylglycerophosphate phosphohydrolase | H2O + Dianteisoheptadecanoylphosphatidylglycerophosphate → Phosphate + H+ + Dianteisoheptadecanoylphosphatidylglycerol | cytosol_0 | 3.1.3.27 | Shewanella_sp._NWS_MAG_00001__testmultiplegenomes.RAST.CDS.3255 or Shewanella_sp._NWS_MAG_00001__testmultiplegenomes.RAST.CDS.123 | -
rxn10259_c0: isoheptadecanoyl-CDPdiacylglycerol:sn-glycerol-3-phosphate 3-phosphatidyltransferase | Glycerol-3-phosphate + CDP-1,2-diisoheptadecanoylglycerol ⇌ CMP + Diisoheptadecanoylphosphatidylglycerophosphate | cytosol_0 | 2.7.8.5 | Shewanella_sp._NWS_MAG_00001__testmultiplegenomes.RAST.CDS.2520 | -
rxn10265_c0: isoheptadecanoyl-Phosphatidylglycerophosphate phosphohydrolase | H2O + Diisoheptadecanoylphosphatidylglycerophosphate → Phosphate + H+ + Diisoheptadecanoylphosphatidylglycerol | cytosol_0 | 3.1.3.27 | Shewanella_sp._NWS_MAG_00001__testmultiplegenomes.RAST.CDS.3255 or Shewanella_sp._NWS_MAG_00001__testmultiplegenomes.RAST.CDS.123 | -
rxn08549_c0: glycerol-3-phosphate acyltransferase (C16:0) | 2 H+ + Glycerol-3-phosphate + Palmitoyl-ACP → ACP + 1-hexadecanoyl-sn-glycerol 3-phosphate | cytosol_0 | 2.3.1.15 | Shewanella_sp._NWS_MAG_00001__testmultiplegenomes.RAST.CDS.2913 or (Shewanella_sp._NWS_MAG_00001__testmultiplegenomes.RAST.CDS.1897 or Shewanella_sp._NWS_MAG_00001__testmultiplegenomes.RAST.CDS.1898 or Shewanella_sp._NWS_MAG_00001__testmultiplegenomes.RAST.CDS.670) | -
rxn08800_c0: Lysophospholipase L1 (2-acylglycerophosphotidate, n-C16:1) (periplasm) | H2O + 1-hexadec-9-enoyl-sn-glycerol 3-phosphate ⇌ 2 H+ + Glycerol-3-phosphate + hexadecenoate | cytosol_0 | 3.1.1.5 | Shewanella_sp._NWS_MAG_00001__testmultiplegenomes.RAST.CDS.436 | -
rxn10261_c0: isotetradecanoyl-CDPdiacylglycerol:sn-glycerol-3-phosphate 3-phosphatidyltransferase | Glycerol-3-phosphate + CDP-1,2-diisotetradecanoylglycerol ⇌ CMP + Diisotetradecanoylphosphatidylglycerophosphate | cytosol_0 | 2.7.8.5 | Shewanella_sp._NWS_MAG_00001__testmultiplegenomes.RAST.CDS.2520 | -
rxn10267_c0: isotetradecanoyl-Phosphatidylglycerophosphate phosphohydrolase | H2O + Diisotetradecanoylphosphatidylglycerophosphate → Phosphate + H+ + Diisotetradecanoylphosphatidylglycerol | cytosol_0 | 3.1.3.27 | Shewanella_sp._NWS_MAG_00001__testmultiplegenomes.RAST.CDS.3255 or Shewanella_sp._NWS_MAG_00001__testmultiplegenomes.RAST.CDS.123 | -
rxn09108_c0: Phosphatidylglycerol synthase (n-C12:0) | Glycerol-3-phosphate + CDP-1,2-didodecanoylglycerol ⇌ CMP + Phosphatidylglycerophosphate didodecanoyl | cytosol_0 | 2.7.8.5 | Shewanella_sp._NWS_MAG_00001__testmultiplegenomes.RAST.CDS.2520 | -
rxn09101_c0: phosphatidylglycerol phosphate phosphatase (n-C14:0) | H2O + Phosphatidylglycerophosphate didodecanoyl → Phosphate + H+ + Phosphatidylglycerol didodecanoyl | cytosol_0 | 3.1.3.27 | Shewanella_sp._NWS_MAG_00001__testmultiplegenomes.RAST.CDS.3255 or Shewanella_sp._NWS_MAG_00001__testmultiplegenomes.RAST.CDS.123 | -
rxn09112_c0: Phosphatidylglycerol synthase (n-C16:1) | Glycerol-3-phosphate + CDP-1,2-dihexadec-9-enoylglycerol ⇌ CMP + Phosphatidylglycerophosphate dihexadec-9-enoyl | cytosol_0 | 2.7.8.5 | Shewanella_sp._NWS_MAG_00001__testmultiplegenomes.RAST.CDS.2520 | -
rxn09105_c0: phosphatidylglycerol phosphate phosphatase (n-C16:1) | H2O + Phosphatidylglycerophosphate dihexadec-9-enoyl → Phosphate + H+ + Phosphatidylglycerol dihexadec-9-enoyl | cytosol_0 | 3.1.3.27 | Shewanella_sp._NWS_MAG_00001__testmultiplegenomes.RAST.CDS.3255 or Shewanella_sp._NWS_MAG_00001__testmultiplegenomes.RAST.CDS.123 | -
rxn08814_c0: Lysophospholipase L1 (2-acylglycerophosphoglycerol, n-C16:1) (periplasm) | H2O + 1-Acyl-sn-glycero-3-phosphoglycerol hexadec-9-enoyl ⇌ H+ + Glycerophosphoglycerol + hexadecenoate | cytosol_0 | 3.1.1.5 | Shewanella_sp._NWS_MAG_00001__testmultiplegenomes.RAST.CDS.436 | -
rxn08669_c0: Glycerophosphodiester phosphodiesterase (Glycerophosphoglycerol) | H2O + Glycerophosphoglycerol → H+ + Glycerol-3-phosphate + Glycerol | cytosol_0 | 3.1.4.46 | Shewanella_sp._NWS_MAG_00001__testmultiplegenomes.RAST.CDS.519 | -
rxn08845_c0: Lysophospholipase L2 (2-acylglycerophosphoglycerol, n-C12:0) | H2O + 2-Acyl-sn-glycero-3-phosphoglycerol dodecanoyl ⇌ H+ + ddca + Glycerophosphoglycerol | cytosol_0 | 3.1.1.5 | Shewanella_sp._NWS_MAG_00001__testmultiplegenomes.RAST.CDS.436 | -
rxn08803_c0: Lysophospholipase L1 (2-acylglycerophosphoethanolamine, n-C12:0) (periplasm) | H2O + 1-Acyl-sn-glycero-3-phosphoethanolamine dodecanoyl ⇌ H+ + Glycerophosphoethanolamine + ddca | cytosol_0 | 3.1.1.5 | Shewanella_sp._NWS_MAG_00001__testmultiplegenomes.RAST.CDS.436 | -
rxn08844_c0: Lysophospholipase L2 (2-acylglycerophosphoethanolamine, n-C18:1) | H2O + 2-Acyl-sn-glycero-3-phosphoethanolamine octadec-11-enoyl ⇌ H+ + Glycerophosphoethanolamine + octadecenoate | cytosol_0 | 3.1.1.5 | Shewanella_sp._NWS_MAG_00001__testmultiplegenomes.RAST.CDS.436 | -
rxn08843_c0: Lysophospholipase L2 (2-acylglycerophosphoethanolamine, n-C18:0) | H2O + 2-Acyl-sn-glycero-3-phosphoethanolamine (n-C18:0) ⇌ H+ + Glycerophosphoethanolamine + ocdca | cytosol_0 | 3.1.1.5 | Shewanella_sp._NWS_MAG_00001__testmultiplegenomes.RAST.CDS.436 | -
rxn08804_c0: Lysophospholipase L1 (2-acylglycerophosphoethanolamine, n-C14:0) (periplasm) | H2O + 1-Acyl-sn-glycero-3-phosphoethanolamine tetradecanoyl ⇌ H+ + Glycerophosphoethanolamine + Myristic acid | cytosol_0 | 3.1.1.5 | Shewanella_sp._NWS_MAG_00001__testmultiplegenomes.RAST.CDS.436 | -
rxn08806_c0: Lysophospholipase L1 (2-acylglycerophosphoethanolamine, n-C16:0) (periplasm) | H2O + 1-Acyl-sn-glycero-3-phosphoethanolamine hexadecanoyl ⇌ H+ + Palmitate + Glycerophosphoethanolamine | cytosol_0 | 3.1.1.5 | Shewanella_sp._NWS_MAG_00001__testmultiplegenomes.RAST.CDS.436 | -
rxn08813_c0: Lysophospholipase L1 (2-acylglycerophosphoglycerol, n-C16:0) (periplasm) | H2O + 1-Acyl-sn-glycero-3-phosphoglycerol hexadecanoyl ⇌ H+ + Palmitate + Glycerophosphoglycerol | cytosol_0 | 3.1.1.5 | Shewanella_sp._NWS_MAG_00001__testmultiplegenomes.RAST.CDS.436 | -
rxn08815_c0: Lysophospholipase L1 (2-acylglycerophosphoglycerol, n-C18:0) (periplasm) | H2O + 1-Acyl-sn-glycero-3-phosphoglycerol octadecanoyl ⇌ H+ + ocdca + Glycerophosphoglycerol | cytosol_0 | 3.1.1.5 | Shewanella_sp._NWS_MAG_00001__testmultiplegenomes.RAST.CDS.436 | -
rxn09128_c0: Phospholipase A1 (phosphatidate, n-C18:0) (periplasm) | H2O + 1,2-dioctadecanoyl-sn-glycerol 3-phosphate ⇌ H+ + ocdca + 2-octadecanoyl-sn-glycerol 3-phosphate | cytosol_0 | 3.1.1.32 | Shewanella_sp._NWS_MAG_00001__testmultiplegenomes.RAST.CDS.961 or Shewanella_sp._NWS_MAG_00001__testmultiplegenomes.RAST.CDS.2768 | -
rxn08850_c0: Lysophospholipase L2 (2-acylglycerophosphoglycerol, n-C18:0) | H2O + 2-Acyl-sn-glycero-3-phosphoglycerol octadecanoyl ⇌ H+ + ocdca + Glycerophosphoglycerol | cytosol_0 | 3.1.1.5 | Shewanella_sp._NWS_MAG_00001__testmultiplegenomes.RAST.CDS.436 | -
rxn08812_c0: Lysophospholipase L1 (2-acylglycerophosphoglycerol, n-C14:1) (periplasm) | H2O + 1-Acyl-sn-glycero-3-phosphoglycerol tetradec-7-enoyl ⇌ H+ + Glycerophosphoglycerol + tetradecenoate | cytosol_0 | 3.1.1.5 | Shewanella_sp._NWS_MAG_00001__testmultiplegenomes.RAST.CDS.436 | -
rxn08846_c0: Lysophospholipase L2 (2-acylglycerophosphoglycerol, n-C14:0) | H2O + 2-Acyl-sn-glycero-3-phosphoglycerol tetradecanoyl ⇌ H+ + Glycerophosphoglycerol + Myristic acid | cytosol_0 | 3.1.1.5 | Shewanella_sp._NWS_MAG_00001__testmultiplegenomes.RAST.CDS.436 | -
rxn08851_c0: Lysophospholipase L2 (2-acylglycerophosphoglycerol, n-C18:1) | H2O + 2-Acyl-sn-glycero-3-phosphoglycerol octadec-11-enoyl ⇌ H+ + Glycerophosphoglycerol + octadecenoate | cytosol_0 | 3.1.1.5 | Shewanella_sp._NWS_MAG_00001__testmultiplegenomes.RAST.CDS.436 | -
rxn08810_c0: Lysophospholipase L1 (2-acylglycerophosphoglycerol, n-C12:0) (periplasm) | H2O + 1-Acyl-sn-glycero-3-phosphoglycerol dodecanoyl ⇌ H+ + ddca + Glycerophosphoglycerol | cytosol_0 | 3.1.1.5 | Shewanella_sp._NWS_MAG_00001__testmultiplegenomes.RAST.CDS.436 | -
rxn08811_c0: Lysophospholipase L1 (2-acylglycerophosphoglycerol, n-C14:0) (periplasm) | H2O + 1-Acyl-sn-glycero-3-phosphoglycerol tetradecanoyl ⇌ H+ + Glycerophosphoglycerol + Myristic acid | cytosol_0 | 3.1.1.5 | Shewanella_sp._NWS_MAG_00001__testmultiplegenomes.RAST.CDS.436 | -
rxn08816_c0: Lysophospholipase L1 (2-acylglycerophosphoglycerol, n-C18:1) (periplasm) | H2O + 1-Acyl-sn-glycero-3-phosphoglycerol octadec-11-enoyl ⇌ H+ + Glycerophosphoglycerol + octadecenoate | cytosol_0 | 3.1.1.5 | Shewanella_sp._NWS_MAG_00001__testmultiplegenomes.RAST.CDS.436 | -
rxn08849_c0: Lysophospholipase L2 (2-acylglycerophosphoglycerol, n-C16:1) | H2O + 2-Acyl-sn-glycero-3-phosphoglycerol hexadec-9-enoyl ⇌ H+ + Glycerophosphoglycerol + hexadecenoate | cytosol_0 | 3.1.1.5 | Shewanella_sp._NWS_MAG_00001__testmultiplegenomes.RAST.CDS.436 | -
rxn09450_c0: fatty-acid--CoA ligase (hexadecenoate), peroxisomal | ATP + CoA + hexadecenoate → PPi + AMP + Hexadecenoyl-CoA | cytosol_0 | - | Shewanella_sp._NWS_MAG_00001__testmultiplegenomes.RAST.CDS.1257 or Shewanella_sp._NWS_MAG_00001__testmultiplegenomes.RAST.CDS.531 or Shewanella_sp._NWS_MAG_00001__testmultiplegenomes.RAST.CDS.3405 | -
rxn08842_c0: Lysophospholipase L2 (2-acylglycerophosphoethanolamine, n-C16:1) | H2O + 2-Acyl-sn-glycero-3-phosphoethanolamine hexadec-9-enoyl ⇌ H+ + Glycerophosphoethanolamine + hexadecenoate | cytosol_0 | 3.1.1.5 | Shewanella_sp._NWS_MAG_00001__testmultiplegenomes.RAST.CDS.436 | -
rxn08805_c0: Lysophospholipase L1 (2-acylglycerophosphoethanolamine, n-C14:1) (periplasm) | H2O + 1-Acyl-sn-glycero-3-phosphoethanolamine tetradec-7-enoyl ⇌ H+ + Glycerophosphoethanolamine + tetradecenoate | cytosol_0 | 3.1.1.5 | Shewanella_sp._NWS_MAG_00001__testmultiplegenomes.RAST.CDS.436 | -
rxn09448_c0: fatty-acid--CoA ligase (octadecenoate) | ATP + CoA + octadecenoate → PPi + AMP + Octadecenoyl-CoA | cytosol_0 | - | Shewanella_sp._NWS_MAG_00001__testmultiplegenomes.RAST.CDS.531 or Shewanella_sp._NWS_MAG_00001__testmultiplegenomes.RAST.CDS.1257 or Shewanella_sp._NWS_MAG_00001__testmultiplegenomes.RAST.CDS.3405 | -
rxn13783_c0: DNA replication | → DNA replication | cytosol_0 | - | Shewanella_sp._NWS_MAG_00001__testmultiplegenomes.RAST.CDS.748 or ((Shewanella_sp._NWS_MAG_00001__testmultiplegenomes.RAST.CDS.286 or Shewanella_sp._NWS_MAG_00001__testmultiplegenomes.RAST.CDS.1459) and Shewanella_sp._NWS_MAG_00001__testmultiplegenomes.RAST.CDS.178 and Shewanella_sp._NWS_MAG_00001__testmultiplegenomes.RAST.CDS.3422 and Shewanella_sp._NWS_MAG_00001__testmultiplegenomes.RAST.CDS.3429 and Shewanella_sp._NWS_MAG_00001__testmultiplegenomes.RAST.CDS.1539 and Shewanella_sp._NWS_MAG_00001__testmultiplegenomes.RAST.CDS.1392 and Shewanella_sp._NWS_MAG_00001__testmultiplegenomes.RAST.CDS.345 and (Shewanella_sp._NWS_MAG_00001__testmultiplegenomes.RAST.CDS.2388 or Shewanella_sp._NWS_MAG_00001__testmultiplegenomes.RAST.CDS.3252) and Shewanella_sp._NWS_MAG_00001__testmultiplegenomes.RAST.CDS.2977 and Shewanella_sp._NWS_MAG_00001__testmultiplegenomes.RAST.CDS.2874 and Shewanella_sp._NWS_MAG_00001__testmultiplegenomes.RAST.CDS.2799 and Shewanella_sp._NWS_MAG_00001__testmultiplegenomes.RAST.CDS.2798 and Shewanella_sp._NWS_MAG_00001__testmultiplegenomes.RAST.CDS.3376 and Shewanella_sp._NWS_MAG_00001__testmultiplegenomes.RAST.CDS.3430) or Shewanella_sp._NWS_MAG_00001__testmultiplegenomes.RAST.CDS.2187 or Shewanella_sp._NWS_MAG_00001__testmultiplegenomes.RAST.CDS.1321 | -
rxn09240_c0: Sulfate adenyltransferase | H2O + ATP + GTP + Sulfate → Phosphate + PPi + GDP + H+ + APS | cytosol_0 | - | Shewanella_sp._NWS_MAG_00001__testmultiplegenomes.RAST.CDS.456 and Shewanella_sp._NWS_MAG_00001__testmultiplegenomes.RAST.CDS.457 | -
sul00002_c0 | 6 H+ [cytosol_0] + 2 APS [cytosol_0] + Reducedferredoxin [cytosol_0] + 2 Cytochrome-C-red [cytosol_0] → 2 Cytochrome-C-ox [cytosol_0] + 2 Sulfite [cytosol_0] + Oxidizedferredoxin [cytosol_0] + 2 AMP [cytosol_0] + 2 H+ [extracellular_0] | several | - | unknown gene | -
rxn05256_c0: AMP sulfite thioredoxin disulfide oxidoreductaseadenosine 5 phosphosulfate forming | APS + trdrd → AMP + H+ + Sulfite + trdox | cytosol_0 | 1.8.4.10 | Shewanella_sp._NWS_MAG_00001__testmultiplegenomes.RAST.CDS.2765 or Shewanella_sp._NWS_MAG_00001__testmultiplegenomes.RAST.CDS.995 | -
rxn02898_c0: O-Succinylbenzoyl-CoA 1,4-dihydroxy-2-naphthoate-lyase | Succinylbenzoyl-CoA → CoA + 1-4-Dihydroxy-2-naphthoate | cytosol_0 | 4.1.3.36 | Shewanella_sp._NWS_MAG_00001__testmultiplegenomes.RAST.CDS.1147 or Shewanella_sp._NWS_MAG_00001__testmultiplegenomes.RAST.CDS.3226 | -
rxn05377_c0: 12-methyl-3-hydroxy-tetra-decanoyl-ACP hydro-lyase | 12-methyl-3-hydroxy-tetra-decanoyl-ACP ⇌ H2O + 12-methyl-trans-tetra-dec-2-enoyl-ACP | cytosol_0 | 4.2.1.0 | Shewanella_sp._NWS_MAG_00001__testmultiplegenomes.RAST.CDS.1797 | -
rxn08137_c0: P1 P5 bis5 adenosylpentaphosphate nucleotidohydrolase ATP forming | H2O + Bis(5'-adenosyl) pentaphosphate ⇌ ATP + ADP | cytosol_0 | 3.6.1.61 | Shewanella_sp._NWS_MAG_00001__testmultiplegenomes.RAST.CDS.1614 | -
rxn05369_c0: 8-methyl-3-hydroxy-decanoyl-ACP hydro-lyase | 8-methyl-3-hydroxy-decanoyl-ACP ⇌ H2O + 8-methyl-trans-dec-2-enoyl-ACP | cytosol_0 | 4.2.1.0 | Shewanella_sp._NWS_MAG_00001__testmultiplegenomes.RAST.CDS.1797 | -
rxn11944_c0: Methyltransferase | S-Adenosyl-L-methionine + Tetrahydropteroyltri-L-glutamate → S-Adenosyl-homocysteine + H+ + 5-Methyltetrahydropteroyltri-L-glutamate | cytosol_0 | 2.1.1.- | Shewanella_sp._NWS_MAG_00001__testmultiplegenomes.RAST.CDS.3085 | -
rxn08296_c0: diacylglycerol kinase (n-C14:1) | ATP + 1,2-Diacyl-sn-glycerol ditetradec-7-enoyl → ADP + 1,2-ditetradec-7-enoyl-sn-glycerol 3-phosphate | cytosol_0 | 2.7.1.107 | Shewanella_sp._NWS_MAG_00001__testmultiplegenomes.RAST.CDS.1535 | -
rxn08308_c0: CDP-diacylglycerol synthetase (n-C14:1) | CTP + 1,2-ditetradec-7-enoyl-sn-glycerol 3-phosphate → PPi + H+ + CDP-1,2-ditetradec-7-enoylglycerol | cytosol_0 | 2.7.7.41 | Shewanella_sp._NWS_MAG_00001__testmultiplegenomes.RAST.CDS.689 | -
rxn10254_c0: anteisoheptadecanoyl-Diacylglycerol kinase | ATP + 1,2-Dianteisoheptadecanoyl-sn-glycerol ⇌ ADP + 1,2-dianteisoheptadecanoyl-sn-glycerol 3-phosphate | cytosol_0 | 2.7.1.107 | Shewanella_sp._NWS_MAG_00001__testmultiplegenomes.RAST.CDS.1535 | -
rxn10221_c0: anteisoheptadecanoyl-phosphatidate cytidylyltransferase | CTP + 1,2-dianteisoheptadecanoyl-sn-glycerol 3-phosphate → PPi + H+ + CDP-1,2-dianteisoheptadecanoylglycerol | cytosol_0 | 2.7.7.41 | Shewanella_sp._NWS_MAG_00001__testmultiplegenomes.RAST.CDS.689 | -
rxn05386_c0: 5-methyl-3-hydroxy-hexanoyl-ACP hydro-lyase | 5-methyl-3-hydroxy-hexanoyl-ACP ⇌ H2O + 5-methyl-trans-hex-2-enoyl-ACP | cytosol_0 | 4.2.1.0 | Shewanella_sp._NWS_MAG_00001__testmultiplegenomes.RAST.CDS.695 or Shewanella_sp._NWS_MAG_00001__testmultiplegenomes.RAST.CDS.1797 | -
rxn05733_c0: O3 acetyl L serine thiosulfate 2 amino 2 carboxyethyltransferase reducing L cysteine forming | H2S2O3 + O-Acetyl-L-serine + trdrd → Acetate + H+ + Sulfite + L-Cysteine + trdox | cytosol_0 | 2.5.1.47, 2.5.1.49 | Shewanella_sp._NWS_MAG_00001__testmultiplegenomes.RAST.CDS.3372 | -
rxn02270_c0: Branched chain acyl CoA dehydrogenase | FADH2 + Tiglyl-CoA → FAD + H+ + 2-Methylbutyryl-CoA | cytosol_0 | 1.3.99.12 | Shewanella_sp._NWS_MAG_00001__testmultiplegenomes.RAST.CDS.3050 | -
rxn05390_c0: 7-methyl-3-hydroxy-octanoyl-ACP hydro-lyase | 7-methyl-3-hydroxy-octanoyl-ACP ⇌ H2O + 7-methyl-trans-oct-2-enoyl-ACP | cytosol_0 | 4.2.1.0 | Shewanella_sp._NWS_MAG_00001__testmultiplegenomes.RAST.CDS.695 or Shewanella_sp._NWS_MAG_00001__testmultiplegenomes.RAST.CDS.1797 | -
rxn03264_c0: ATP L selenomethione S adenosyltransferase | H2O + ATP + Selenomethionine → Phosphate + PPi + H+ + Se-Adenosylselenomethionine | cytosol_0 | 2.5.1.6 | Shewanella_sp._NWS_MAG_00001__testmultiplegenomes.RAST.CDS.2288 | -
rxn10060_c0: NAD kinase (dTTP) | NAD + TTP → NADP + H+ + dTDP | cytosol_0 | 2.7.1.23 | Shewanella_sp._NWS_MAG_00001__testmultiplegenomes.RAST.CDS.2327 | -
rxn10307_c0: palmitoyl-lipoteichoic acid synthesis (n=24), linked, N-acetylglucosamine substituted | 24 UDP-N-acetylglucosamine + Palmitoyllipoteichoic acid (n=24), linked, unsubstituted ⇌ 24 UDP + Palmitoyllipoteichoic acid (n=24), linked, N-acetyl-D-glucosamine | cytosol_0 | 2.7.8.- | Shewanella_sp._NWS_MAG_00001__testmultiplegenomes.RAST.CDS.1090 or Shewanella_sp._NWS_MAG_00001__testmultiplegenomes.RAST.CDS.1023 or Shewanella_sp._NWS_MAG_00001__testmultiplegenomes.RAST.CDS.155 | -
rxn12638_c0: methionyl aminopeptidase | H2O + gly-pro-L → Glycine + L-Proline | cytosol_0 | - | Shewanella_sp._NWS_MAG_00001__testmultiplegenomes.RAST.CDS.683 or (Shewanella_sp._NWS_MAG_00001__testmultiplegenomes.RAST.CDS.330 or Shewanella_sp._NWS_MAG_00001__testmultiplegenomes.RAST.CDS.2720) or Shewanella_sp._NWS_MAG_00001__testmultiplegenomes.RAST.CDS.2188 or (Shewanella_sp._NWS_MAG_00001__testmultiplegenomes.RAST.CDS.3333 or Shewanella_sp._NWS_MAG_00001__testmultiplegenomes.RAST.CDS.3407) | -
rxn13741_c0: proline oxidase | L-Proline + Ubiquinone-8 → H+ + 1-Pyrroline-5-carboxylate + Ubiquinol-8 | cytosol_0 | 1.5.1.2 | Shewanella_sp._NWS_MAG_00001__testmultiplegenomes.RAST.CDS.2711 | -
rxn05248_c0: FACOAL150(anteiso) | ATP + CoA + fa4 → PPi + AMP + fa4coa | cytosol_0 | 6.2.1.3 | Shewanella_sp._NWS_MAG_00001__testmultiplegenomes.RAST.CDS.531 or Shewanella_sp._NWS_MAG_00001__testmultiplegenomes.RAST.CDS.1257 or Shewanella_sp._NWS_MAG_00001__testmultiplegenomes.RAST.CDS.3405 | -
rxn07981_c0: 3-hydroxyacyl-[acyl-carrier-protein] dehydratase (n-C4:0) | (R)-3-Hydroxyacyl-[acyl-carrier protein] ⇌ H2O + But-2-enoyl-[acyl-carrier protein] | cytosol_0 | 4.2.1.58 | Shewanella_sp._NWS_MAG_00001__testmultiplegenomes.RAST.CDS.1797 | -
rxn10256_c0: isopentadecanoyl-Diacylglycerol kinase | ATP + 1,2-Diisopentadecanoyl-sn-glycerol ⇌ ADP + 1,2-diisopentadecanoyl-sn-glycerol 3-phosphate | cytosol_0 | 2.7.1.107 | Shewanella_sp._NWS_MAG_00001__testmultiplegenomes.RAST.CDS.1535 | -
rxn10223_c0: isopentadecanoyl-phosphatidate cytidylyltransferase | CTP + 1,2-diisopentadecanoyl-sn-glycerol 3-phosphate → PPi + H+ + CDP-1,2-diisopentadecanoylglycerol | cytosol_0 | 2.7.7.41 | Shewanella_sp._NWS_MAG_00001__testmultiplegenomes.RAST.CDS.689 | -
rxn10314_c0: anteisopentadecanoyl-lipoteichoic acid synthesis (n=24), linked, N-acetylglucosamine substituted | 24 UDP-N-acetylglucosamine + Anteisopentadecanoyllipoteichoic acid (n=24), linked, unsubstituted ⇌ 24 UDP + Anteisopentadecanoyllipoteichoic acid (n=24), linked, N-acetyl-D-glucosamine | cytosol_0 | 2.7.8.- | Shewanella_sp._NWS_MAG_00001__testmultiplegenomes.RAST.CDS.1090 or Shewanella_sp._NWS_MAG_00001__testmultiplegenomes.RAST.CDS.1023 or Shewanella_sp._NWS_MAG_00001__testmultiplegenomes.RAST.CDS.155 | -
rxn08297_c0: diacylglycerol kinase (n-C16:0) | ATP + 1,2-Diacyl-sn-glycerol dihexadecanoyl → ADP + 1,2-dihexadecanoyl-sn-glycerol 3-phosphate | cytosol_0 | 2.7.1.107 | Shewanella_sp._NWS_MAG_00001__testmultiplegenomes.RAST.CDS.1535 | -
rxn08309_c0: CDP-diacylglycerol synthetase (n-C16:0) | CTP + 1,2-dihexadecanoyl-sn-glycerol 3-phosphate → PPi + H+ + CDP-1,2-dihexadecanoylglycerol | cytosol_0 | 2.7.7.41 | Shewanella_sp._NWS_MAG_00001__testmultiplegenomes.RAST.CDS.689 | -
rxn03406_c0: Undecaprenyl-diphospho-N-acetylmuramoyl-(N-acetylglucosamine)- | ATP + NH3 + Undecaprenyl-diphospho-N-acetylmuramoyl-(N-acetylglucosamine)-L-alanyl-D-glutamyl-L-lysyl-D-alanyl-D-alanine → ADP + Phosphate + H+ + Undecaprenyl-diphospho-N-acetylmuramoyl-(N-acetylglucosamine)-L-alanyl-D-glutaminyl-L-lysyl-D-alanyl-D-alanine | cytosol_0 | 6.3.1.2 | Shewanella_sp._NWS_MAG_00001__testmultiplegenomes.RAST.CDS.2570 or Shewanella_sp._NWS_MAG_00001__testmultiplegenomes.RAST.CDS.2733 | -
rxn05398_c0: 11-methyl-3-hydroxy-dodecanoyl-ACP hydro-lyase | 11-methyl-3-hydroxy-dodecanoyl-ACP ⇌ H2O + 11-methyl-trans-dodec-2-enoyl-ACP | cytosol_0 | 4.2.1.0 | Shewanella_sp._NWS_MAG_00001__testmultiplegenomes.RAST.CDS.1797 or Shewanella_sp._NWS_MAG_00001__testmultiplegenomes.RAST.CDS.695 | -
rxn09562_c0: guanylate kinase (GMP:dATP) | H+ + dATP + GMP ⇌ GDP + dADP | cytosol_0 | - | Shewanella_sp._NWS_MAG_00001__testmultiplegenomes.RAST.CDS.847 | -
rxn05365_c0: 6-methyl-3-hydroxy-octanoyl-ACP hydro-lyase | 6-methyl-3-hydroxy-octanoyl-ACP ⇌ H2O + 6-methyl-trans-oct-2-enoyl-ACP | cytosol_0 | 4.2.1.0 | Shewanella_sp._NWS_MAG_00001__testmultiplegenomes.RAST.CDS.1797 | -
rxn13784_c0: RNA transcription | → RNA transcription | cytosol_0 | - | Shewanella_sp._NWS_MAG_00001__testmultiplegenomes.RAST.CDS.582 and Shewanella_sp._NWS_MAG_00001__testmultiplegenomes.RAST.CDS.2198 and Shewanella_sp._NWS_MAG_00001__testmultiplegenomes.RAST.CDS.1128 and (Shewanella_sp._NWS_MAG_00001__testmultiplegenomes.RAST.CDS.547 or Shewanella_sp._NWS_MAG_00001__testmultiplegenomes.RAST.CDS.548) and Shewanella_sp._NWS_MAG_00001__testmultiplegenomes.RAST.CDS.1009 and (Shewanella_sp._NWS_MAG_00001__testmultiplegenomes.RAST.CDS.548 or Shewanella_sp._NWS_MAG_00001__testmultiplegenomes.RAST.CDS.547) and Shewanella_sp._NWS_MAG_00001__testmultiplegenomes.RAST.CDS.1320 and Shewanella_sp._NWS_MAG_00001__testmultiplegenomes.RAST.CDS.2609 and Shewanella_sp._NWS_MAG_00001__testmultiplegenomes.RAST.CDS.3433 | -